Purine and Pyrimidine Biosynthesis in Eubacterium limosum ATCC 8486
Subsystem of EMBL GEMs Eubacterium limosum ATCC 8486, a genome-scale metabolic model of Eubacterium limosum ATCC 8486. It holds 22 reactions and 24 genes.
The model file names no subsystems; reactions are grouped by the subsystem or pathway that their identifiers have in BiGG, VMH, KEGG or MetaCyc, so a group may be only a fragment of its pathway.

- L-Aspartate + GTP + IMP → N6-(1,2-Dicarboxyethyl)-AMP + GDP + 2 H+ + Phosphate in the cytosol. Adenylosuccinate synthase (EC 6.3.4.4), encoded by B2M23_RS07100.
- N6-(1,2-Dicarboxyethyl)-AMP ⇌ AMP + Fumarate in the cytosol. Adenylsuccinate lyase (EC 4.3.2.2), encoded by purB.
- (S)-2-[5-Amino-1-(5-phospho-D-ribosyl)imidazole-4-carboxamido]succinate ⇌ 5-Amino-1-(5-Phospho-D-ribosyl)imidazole-4-carboxamide + Fumarate in the cytosol. Adenylosuccinate lyase (EC 4.3.2.2), encoded by purB.
- 10-Formyltetrahydrofolate + 5-Amino-1-(5-Phospho-D-ribosyl)imidazole-4-carboxamide ⇌ 5-Formamido-1-(5-phospho-D-ribosyl)imidazole-4-carboxamide + 5,6,7,8-Tetrahydrofolate in the cytosol. Phosphoribosylaminoimidazolecarboxamide formyltransferase (EC 2.1.2.3), encoded by purH or B2M23_RS15860.
- H2O + IMP ⇌ 5-Formamido-1-(5-phospho-D-ribosyl)imidazole-4-carboxamide in the cytosol. IMP cyclohydrolase (EC 3.5.4.10), encoded by purH or B2M23_RS15860.
- 10-Formyltetrahydrofolate + N1-(5-Phospho-D-ribosyl)glycinamide ⇌ N2-Formyl-N1-(5-phospho-D-ribosyl)glycinamide + H+ + 5,6,7,8-Tetrahydrofolate in the cytosol. Phosphoribosylglycinamide formyltransferase (EC 2.1.2.2), no gene assigned.
- ATP + N2-Formyl-N1-(5-phospho-D-ribosyl)glycinamide + L-Glutamine + H2O → ADP + 2-(Formamido)-N1-(5-phospho-D-ribosyl)acetamidine + L-Glutamate + H+ + Phosphate in the cytosol. Phosphoribosylformylglycinamidine synthase (EC 6.3.5.3), encoded by B2M23_RS13585.
- ATP + 2-(Formamido)-N1-(5-phospho-D-ribosyl)acetamidine → ADP + 5-amino-1-(5-phospho-D-ribosyl)imidazole + 2 H+ + Phosphate in the cytosol. Phosphoribosylaminoimidazole synthase (EC 6.3.3.1), encoded by purM.
- 5-amino-1-(5-phospho-D-ribosyl)imidazole + ATP + Bicarbonate → 5-phosphoribosyl-5-carboxyaminoimidazole + ADP + H+ + Phosphate in the cytosol. Phosphoribosylaminoimidazole carboxylase (EC 6.3.4.18), encoded by larB.
- 5-amino-1-(5-phospho-D-ribosyl)imidazole-4-carboxylate ⇌ 5-phosphoribosyl-5-carboxyaminoimidazole in the cytosol. Phosphoribosylaminoimidazole carboxylase (mutase rxn) (EC 5.4.99.18), encoded by larB.
- L-Aspartate + Carbamoyl phosphate → N-Carbamoyl-L-aspartate + H+ + Phosphate in the cytosol. Aspartate carbamoyltransferase (EC 2.1.3.2), encoded by pylC or (B2M23_RS05770 and pyrB).
- (S)-Dihydroorotate + H2O ⇌ N-Carbamoyl-L-aspartate + H+ in the cytosol. Dihydroorotase (EC 3.5.2.3), encoded by pylC or B2M23_RS05775.
- ATP + L-Glutamine + H2O + UTP → ADP + CTP + L-Glutamate + 2 H+ + Phosphate in the cytosol. CTP synthase (glutamine) (EC 6.3.4.2), encoded by B2M23_RS06030.
- (S)-Dihydroorotate + Menaquinone 8 → Menaquinol 8 + Orotate in the cytosol. Dihydroorotic acid (menaquinone-8), encoded by B2M23_RS05785 and B2M23_RS05790.
- Orotidine 5'-phosphate + Diphosphate ⇌ Orotate + 5-Phospho-alpha-D-ribose 1-diphosphate in the cytosol. Orotate phosphoribosyltransferase (EC 2.4.2.10), encoded by pyrE.
- L-Glutamine + H2O + 5-Phospho-alpha-D-ribose 1-diphosphate → L-Glutamate + Diphosphate + 5-Phospho-beta-D-ribosylamine in the cytosol. Glutamine phosphoribosyldiphosphate amidotransferase (EC 2.4.2.14), encoded by purF or B2M23_RS19180 or WP_081571230.1.
- ATP + Glycine + 5-Phospho-beta-D-ribosylamine ⇌ ADP + N1-(5-Phospho-D-ribosyl)glycinamide + H+ + Phosphate in the cytosol. Phosphoribosylglycinamide synthase (EC 6.3.4.13), encoded by purD.
- H2O + IMP + NAD+ → H+ + NADH + Xanthosine 5'-phosphate in the cytosol. IMP dehydrogenase (EC 1.1.1.205), encoded by B2M23_RS13340.
- ATP + L-Glutamine + H2O + Xanthosine 5'-phosphate → AMP + L-Glutamate + GMP + 2 H+ + Diphosphate in the cytosol. GMP synthase (EC 6.3.5.2), encoded by guaA.
- DATP + GMP ⇌ DADP + GDP in the cytosol. Guanylate kinase  GMPdATP (EC 2.7.4.8), encoded by gmk.
- H+ + Orotidine 5'-phosphate → CO2 + UMP in the cytosol. Orotidine-5'-phosphate decarboxylase (EC 4.1.1.23), encoded by pyrF.
- 5-amino-1-(5-phospho-D-ribosyl)imidazole-4-carboxylate + L-Aspartate + ATP → (S)-2-[5-Amino-1-(5-phospho-D-ribosyl)imidazole-4-carboxamido]succinate + ADP + H+ + Phosphate in the cytosol. Phosphoribosylaminoimidazolesuccinocarboxamide synthase (EC 6.3.2.6), encoded by purC.

Genes: purB, B2M23_RS07100, purH, B2M23_RS15860, larB, pylC, B2M23_RS05770, pyrB, B2M23_RS06030, B2M23_RS05785, B2M23_RS05790, B2M23_RS05775, gmk, purF, B2M23_RS19180, WP_081571230.1, guaA, B2M23_RS13340, pyrF, pyrE, purD, purM, purC, B2M23_RS13585